47671.4 (emmamglass/ProbioticsAndWomensHealth): Chlorocyclohexane and chlorobenzene degradation
Organism: Lautropia mirabilis
5 reactions and 3 genes.
The model file names no subsystems; reactions are grouped by the subsystem or pathway that their identifiers have in BiGG, VMH, KEGG or MetaCyc, so a group may be only a fragment of its pathway.
Identifiers like mhey:H2LOC_016615 are KEGG genes, often of other species, which seem to stand in for this genome's matching genes.

- Chloroacetic acid + H2O ⇌ H+ + Cl- + Glycolate in the cytosol. Chloroacetic acid halidohydrolase (EC 3.8.1.2, 3.8.1.3), encoded by mhey:H2LOC_016615 or lmir:NCTC12852_02300.
- 2,4,5-Trichloro-2,5-cyclohexadiene-1-ol + H2O ⇌ 2,5-Dichloro-2,5-cyclohexadiene-1,4-diol + H+ + Cl- in the cytosol. LINB2-RXN (EC 3.8.1.5), encoded by dia:Dtpsy_1592.
- 1,3,4,6-Tetrachloro-1,4-cyclohexadiene + H2O ⇌ H+ + Cl- + 2,4,5-Trichloro-2,5-cyclohexadiene-1-ol in the cytosol. 1,3,4,6-Tetrachloro-1,4-cyclohexadiene chlorohydrolase (EC 3.8.1.5), encoded by dia:Dtpsy_1592.
- beta-BHC + H2O ⇌ beta-2,3,4,5,6-Pentachlorocyclohexanol + H+ + Cl- in the cytosol. beta-hexachlorocyclohexane halidohydrolase (EC 3.8.1.5), encoded by dia:Dtpsy_1592.
- H2O + beta-2,3,4,5,6-Pentachlorocyclohexanol ⇌ beta-2,3,5,6-Tetrachloro-1,4-cyclohexanediol + H+ + Cl- in the cytosol. beta-2,3,4,5,6-Pentachlorocyclohexanol halidohydrolase (EC 3.8.1.5), encoded by dia:Dtpsy_1592.

Genes: mhey:H2LOC_016615, lmir:NCTC12852_02300, dia:Dtpsy_1592